One subsystem of filtered-Reactions.tbl (DriesClose/Validation-PaRMMoSaHN), a genome-scale metabolic model of an organism or community that the file does not name: 5 reactions.

- H2O + two disacharide linked murein units, pentapeptide crosslinked tetrapeptide (A2pm->D-ala) (middle of chain) <=> Ala-Ala + two disacharide linked murein units, tripeptide crosslinked tetrapeptide (A2pm->D-ala) (middle of chain) in the cytosol. murein L,D-carboxypeptidase (murein5px4p) (periplasm) (EC 3.4.17.13), no gene assigned.
- H2O + two linked disacharide pentapeptide murein units (uncrosslinked, middle of chain) <=> Ala-Ala + two linked disacharide pentapeptide and tripeptide murein units (uncrosslinked, middle of chain) in the cytosol. murein L,D-carboxypeptidase (murein5p5p) (periplasm) (EC 3.4.17.13), no gene assigned.
- H2O + two linked disacharide tetrapeptide murein units (uncrosslinked, middle of chain) <=> D-Alanine + two linked disacharide tetrapeptide and tripeptide murein units (uncrosslinked, middle of chain) in the cytosol. murein L,D-carboxypeptidase (murein4p4p) (periplasm) (EC 3.4.17.13), no gene assigned.
- H2O + two linked disacharide tetrapeptide and tripeptide murein units (uncrosslinked, middle of chain) <=> D-Alanine + two linked disacharide tripeptide murein units (uncrosslinked, middle of chain) in the cytosol. murein L,D-carboxypeptidase (murein4p3p) (periplasm) (EC 3.4.17.13), no gene assigned.
- H2O + two disacharide linked murein units, pentapeptide corsslinked tripeptide (A2pm->A2pm) (middle of chain) => Ala-Ala + two disacharide linked murein units, tripeptide crosslinked tripeptide (A2pm->A2pm) (middle of chain) in the cytosol. murein L,D-carboxypeptidase (murein5px3p) (periplasm) (EC 3.4.17.13), no gene assigned.

Subsystem: peptidoglycan recycling II